Miscellaneous in Bacillus cereus VD045
Subsystem of AGORA2 Bacillus cereus VD045, a genome-scale metabolic model of Bacillus cereus VD045, version 2.01. It holds 20 reactions and 59 genes.

1. alpha-amino acid:NADP+ oxidoreductase (deaminating)
   alpha-Amino acid + Water + Nicotinamide adenine dinucleotide phosphate <=> 2-Oxocarboxylate + Nicotinamide adenine dinucleotide phosphate - reduced + Ammonium  (cytosol)
   Genes: IIE_RS03985 or WP_000171355.1

2. L-amino-aicd:NAD+ oxidoreductase (deaminating)
   Water + L-2-Amino acid + Nicotinamide adenine dinucleotide <=> 2-Oxocarboxylate + Nicotinamide adenine dinucleotide - reduced + Ammonium  (cytosol)
   Genes: WP_000171355.1 or IIE_RS03985

3. 2-Oxo-acid carboxy-lyase
   2-Oxocarboxylate + proton <=> Aldehyde + Carbon dioxide  (cytosol)
   Genes: IIE_RS12650

4. primary_alcohol:NAD+ oxidoreductase
   Primary alcohol + Nicotinamide adenine dinucleotide <=> Aldehyde + proton + Nicotinamide adenine dinucleotide - reduced  (cytosol)
   Genes: IIE_RS13715 or WP_000438846.1 or WP_000644514.1 or IIE_RS02940 or WP_001214235.1 or IIE_RS11845 or WP_000645274.1

5. D-Amino acid:pyruvate aminotransferase
   D-Amino acid + proton + Pyruvate <=> 2-Oxocarboxylate + D-alanine  (cytosol)
   Genes: WP_000648383.1 or WP_000312927.1

6. ADP:alpha-D-aldose-1-phosphate adenylyltransferase
   ADP + beta-L-Aldose 1-phosphate <=> ADP-aldose + hydrogenphosphate  (cytosol)
   Genes: WP_000029491.1

7. Amide hydrolase
   Amide + Water <=> R total + Ammonium  (cytosol)
   Genes: (IIE_RS13575 or WP_000436699.1 or IIE_RS28475 or WP_001003566.1) or (WP_000285235.1 or WP_000337602.1 or IIE_RS26040 or IIE_RS19620 or WP_000337598.1 or IIE_RS12985) or (WP_000683949.1 or WP_000346251.1 or WP_000768754.1 or IIE_RS08780 or IIE_RS09900 or IIE_RS11340)

8. cyclic 2,3-diphosphoglycerate synthase
   2,3-bisphosphonato-D-glycerate(5-) + ATP + proton <=> ADP + Cyclic 2,3-bisphospho-D-glycerate + hydrogenphosphate  (cytosol)
   Genes: IIE_RS30550 or WP_000488386.1

9. 2-Deoxyribonucleoside triphosphate:oxydized-thioredoxin 2-oxidoreductase
   2-Deoxyribonucleoside triphosphate + Water + Oxidized thioredoxin <=> Ribonucleoside triphosphate + Reduced thioredoxin  (cytosol)
   Genes: WP_000940069.1

10. D-Glyceraldehyde 3-phosphate phosphatase
   L-arginine + Glyceraldehyde 3-phosphate <=> proton + L-N2-(2-Carboxyethyl)arginine + hydrogenphosphate  (cytosol)
   Genes: WP_000411274.1 or WP_000413254.1 or IIE_RS23210 or IIE_RS22965

11. Carboxylic Acid Dissociation, EC 4.2.1.1
   Carbon dioxide + Water <=> proton + Bicarbonate  (cytosol)
   Genes: IIE_RS00545 or IIE_RS09375 or WP_001086255.1 or WP_000838161.1

12. Peptidylproline Cis-Trans-Isomerase, EC 5.2.1.8
   Peptidylproline-(Omega=0) <=> Peptidylproline-(Omega=180)  (cytosol)
   Genes: WP_002164522.1 or WP_001042201.1 or WP_000727347.1 or WP_000710074.1

13. alcohol:NAD+ oxidoreductase
   2-Hydroxymethylnaphthalene + Nicotinamide adenine dinucleotide <=> 2-Naphthaldehyde + proton + Nicotinamide adenine dinucleotide - reduced  (cytosol)
   Genes: WP_000644514.1 or IIE_RS02940 or WP_000438846.1 or IIE_RS13715 or WP_000645274.1 or IIE_RS11845 or WP_001214235.1

14. alcohol:NAD+ oxidoreductase
   1-Hydroxymethylnaphthalene + Nicotinamide adenine dinucleotide <=> 1-Naphthaldehyde + proton + Nicotinamide adenine dinucleotide - reduced  (cytosol)
   Genes: WP_000438846.1 or WP_000644514.1 or IIE_RS02940 or IIE_RS13715 or WP_000645274.1 or WP_001214235.1 or IIE_RS11845

15. [Acetyl-CoA carboxylase] phosphate phosphohydrolase
   [Acetyl-CoA carboxylase] phosphate + Water <=> [Acetyl-CoA carboxylase] + proton + hydrogenphosphate  (cytosol)
   Genes: WP_000437807.1 or WP_000832373.1

16. Peroxidase (Multiple Substrates), EC 1.11.1.21, 1.11.1.6, 1.11.1.7
   Hydrogen peroxide + methanol => formaldehyde + 2 Water  (cytosol)
   Genes: IIE_RS19010 or IIE_RS20375 or WP_002164410.1 or IIE_RS00665 or IIE_RS10025 or WP_002026489.1 or WP_001003609.1 or WP_001069176.1 or IIE_RS00670

17. Secondary_alcohol:NAD+ oxidoreductase
   Secondary alcohol + Nicotinamide adenine dinucleotide <=> proton + Ketone + Nicotinamide adenine dinucleotide - reduced  (cytosol)
   Genes: IIE_RS13715 or WP_000438846.1 or IIE_RS02940 or WP_000644514.1 or WP_001214235.1 or IIE_RS11845 or WP_000645274.1

18. S-Adenosyl-L-methionine:tRNA (guanine-N1-)-methyltransferase
   tRNA-Guanine + S-Adenosyl-L-methionine <=> S-Adenosyl-L-homocysteine + 4 proton + tRNA containing N1-methylguanine  (cytosol)
   Genes: WP_000615206.1

19. CTP:D-Tagatose 6-Phosphate 1-Phosphotransferase
   D-tagatofuranose 6-phosphate(2-) + CTP <=> D-tagatofuranose 1,6-bisphosphate(4-) + CDP + proton  (cytosol)
   Genes: WP_000148218.1 or IIE_RS24060 or IIE_RS24065

20. ITP:D-Tagatose 6-Phosphate 1-Phosphotransferase
   D-tagatofuranose 6-phosphate(2-) + ITP(3-) <=> D-tagatofuranose 1,6-bisphosphate(4-) + proton + IDP(3-)  (cytosol)
   Genes: IIE_RS24060 or WP_000148218.1 or IIE_RS24065